blankName (saracardoso/Metabolic_Models): Beta oxidation of phytanic acid (peroxisomal)
Organism: Homo sapiens
21 reactions and 24 genes.

reaction | equation | compartment | EC | gene rule | PMID
MAR03480 | AMP + phytanoyl-CoA + PPi <-> ATP + CoA + phytanic acid | cytosol | 6.2.1.24 | SLC27A2 | 11356164, 11356164
MAR03482 | AMP + phytanoyl-CoA + PPi <-> ATP + CoA + phytanic acid | peroxisome | 6.2.1.24 | SLC27A2 | 11356164, 11356164, 10198260
MAR03484 | AKG + O2 + phytanoyl-CoA -> 2-hydroxyphytanoyl-CoA + CO2 + succinate | peroxisome | 1.14.11.18 | PHYH | 8954107, 8954107, 16186124, 11555634
MAR03486 | 2-hydroxyphytanoyl-CoA -> 2(S)-pristanal + formyl-CoA | peroxisome | 4.1.-.- | HACL1 or KRTAP11-1 | 10468558, 10468558, 9166898
MAR03488 | 2(S)-pristanal + H2O + NAD+ -> (2R,6S,10S)-pristanate + 2 H+ + NADH | peroxisome | 1.14.11.18 | PHYH | 9662422, 9662422, 11356164, 11356164
MAR03489 | (2R,6S,10S)-pristanate + ATP + CoA <-> (2S)-pristanoyl-CoA + AMP + PPi | peroxisome | 6.2.1.3 | ACSL4 or ACSBG1 or ACOT2 or ACSL3 or ACSBG2 or SLC27A2 or ACSL1 or ACSL6 or ACOT4 or ACSL5 or MEIKIN | 11356164, 11356164
MAR03491 | (2R)-pristanoyl-CoA <-> (2S)-pristanoyl-CoA | peroxisome | 5.1.99.4 | AMACR | 11060344, 11060359, 7649182
MAR03498 | (2S)-pristanoyl-CoA + O2 -> H2O2 + trans-2,3-dehydropristanoyl-CoA | peroxisome | 1.3.3.6 | ACOX3 or ACOX1 | 11356164, 9271077, 11356164, 8387517, 8943006, 15599942
MAR03501 | H2O + trans-2,3-dehydropristanoyl-CoA -> 3-hydroxypristanoyl-CoA | peroxisome | 4.2.1.17 | HADHA and EHHADH and ECI1 and ECI2 | 11060359, 16385454, 8902629, 9089413
MAR03503 | 3-hydroxypristanoyl-CoA + NAD+ -> 3-ketopristanoyl-CoA + H+ + NADH | peroxisome | 1.1.1.35, 1.1.1.211 | ACAA1 and EHHADH and HSD17B4 | 11060359, 16385454, 8902629, 9089413
MAR03505 | 3-ketopristanoyl-CoA + CoA -> 4,8,12-trimethyltridecanoyl-CoA + propanoyl-CoA | peroxisome | 2.3.1.154 | ACAA1 and MYO5B | 10706581, 16685654
MAR03506 | 4,8,12-trimethyltridecanoyl-CoA + O2 -> (4R,8R,12R)-trimethyl-(2E)-tridecenoyl-CoA + H2O2 | peroxisome | 1.3.3.6 | ACOX3 or ACOX1 | 11356164, 9271077, 11356164, 9271077, 9469587
MAR03508 | (4R,8R,12R)-trimethyl-(2E)-tridecenoyl-CoA + H2O -> 3(R)-hydroxy-(4R,8R,12R)-trimethyl-tridecanoyl-CoA | peroxisome | 4.2.1.17 | HADHA and EHHADH and ECI1 and ECI2 | 11060359, 11060359
MAR03509 | 3(R)-hydroxy-(4R,8R,12R)-trimethyl-tridecanoyl-CoA + NAD+ -> 3-oxo-(4R,8R,12R)-trimethyl-tridecanoyl-CoA + H+ + NADH | peroxisome | 1.1.1.35, 1.1.1.211 | ACAA1 and EHHADH and HSD17B4 | 11060359, 11060359
MAR03510 | 3-oxo-(4R,8R,12R)-trimethyl-tridecanoyl-CoA + CoA -> (2R,6R,10R)-trimethyl-hendecanoyl-CoA + acetyl-CoA | peroxisome | 2.3.1.16 | ACAA1 and MYO5B | 11060359, 11060359
MAR03511 | (2R,6R,10R)-trimethyl-hendecanoyl-CoA -> (2S,6R,10R)-trimethyl-hendecanoyl-CoA | peroxisome | 5.1.99.4 | AMACR | 11060359, 11060359
MAR03512 | (2S,6R,10R)-trimethyl-hendecanoyl-CoA + O2 -> (2S,6R,10R)-trimethyl-(2E)-hendecenoyl-CoA + H2O2 | peroxisome | 1.3.3.6 | ACOX3 or ACOX1 | 11356164, 9271077, 11356164, 9271077
MAR03513 | (2S,6R,10R)-trimethyl-(2E)-hendecenoyl-CoA + H2O -> 3(R)-hydroxy-(2S,6R,10)-trimethyl-hendecanoyl-CoA | peroxisome | 4.2.1.17 | HADHA and EHHADH and ECI1 and ECI2 | 11060359, 11060359
MAR03514 | 3(R)-hydroxy-(2S,6R,10)-trimethyl-hendecanoyl-CoA + NAD+ -> 3-oxo-(2S,6R,10R)-trimethyl-hendecanoyl-CoA + H+ + NADH | peroxisome | 1.1.1.35, 1.1.1.211 | ACAA1 and EHHADH and HSD17B4 | 11060359, 11060359
MAR03515 | 3-oxo-(2S,6R,10R)-trimethyl-hendecanoyl-CoA + CoA -> 4(R),8-dimethyl-nonanoyl-CoA + propanoyl-CoA | peroxisome | 2.3.1.154 | ACAA1 and MYO5B | 11060359, 11060359
MAR03493 | (2R)-pristanoyl-CoA + AMP + PPi <-> ATP + CoA + pristanic acid | peroxisome | 6.2.1.- | SLC27A2 | 11356164, 11356164, 10198260

Genes: SLC27A2, PHYH, HACL1, KRTAP11-1, ACSL4, ACSBG1, ACOT2, ACSL3, ACSBG2, ACSL1, ACSL6, ACOT4, ACSL5, MEIKIN, AMACR, ACOX3, ACOX1, HADHA, EHHADH, ECI1, ECI2, ACAA1, HSD17B4, MYO5B